gapfilled_cpd00087_c0 (C-CoMP-STC/GEM-mit1002): superpathway of chorismate metabolism
Organism: an organism or community that the file does not name
3 reactions and 5 genes.
The model file names no subsystems; reactions are grouped by the subsystem or pathway that their identifiers have in BiGG, VMH, KEGG or MetaCyc, so a group may be only a fragment of its pathway.

1. 5-demethylubiquinone-8 methyltransferase (rxn08353_c0), EC 2.1.1.64
   S-Adenosyl-L-methionine + 2-Octaprenyl-3-methyl-5-hydroxy-6-methoxy-1,4-benzoquinol <=> S-Adenosyl-homocysteine + H+ + Ubiquinol-8  (cytosol)
   Genes: 3656 or 2109

2. 2-Octaprenyl-6-methoxy-benzoquinol methylase (rxn09039_c0), EC 2.1.1.201
   S-Adenosyl-L-methionine + 2-Octaprenyl-6-methoxy-1,4-benzoquinol <=> S-Adenosyl-homocysteine + H+ + 2-Octaprenyl3-methyl-6-methoxy- 1,4-benzoquinol  (cytosol)
   Genes: 3512

3. GTP 7,8-8,9-dihydrolase (rxn00299_c0), EC 3.5.4.16
   H2O + GTP => Formate + H+ + 7,8-Dihydroneopterin 3'-triphosphate  (cytosol)
   Genes: 3740 or 3636